# O-Antigen nucleotide sugar biosynthesis - Streptococcus pneumoniae P1031 (serotype 1)
KEGG pathway spp00541
Organism: Streptococcus pneumoniae P1031 (serotype 1) (Prokaryotes > Bacteria > Bacilli > Streptococcus)
Derived from the reference map by orthology, which does not show that the pathway is active here.
Class: Metabolism > Glycan biosynthesis and metabolism

The O-antigen is a repetitive glycan polymer with a repeat unit of two to six sugar residues, and comprises the outermost and immunogenic domain of the lipopolysaccharide (map00540). Most of the sugar residues are derived from nucleotide sugars and the genes for their biosynthesis seem to be well conserved among Gram-negative bacterial species. They include UDP-sugars synthesized from Glc-1P via UDP-Glc or from GlcNAc-1P via UDP-GlcNAc, GDP-sugars synthesized from Fru-6P via GDP-Man, and dTDP-sugars and CDP-sugars synthesized from Glc-1P via dTDP-Glc and CDP-Glc, respectively. CMP-sugars are also synthesized from UDP-GlcNAc. The O-antigen nucleotide sugar biosynthesis genes often form gene clusters with glycosyltransferase genes and other processing genes such as for translocation and polymerization.

## dTDP-L-Rha biosynthesis, Glc-1P => dTDP-L-Rha (module M00793, partly present)
(1) D-Glucose 1-phosphate => dTDP-glucose. dTTP + D-Glucose 1-phosphate <=> Diphosphate + dTDP-glucose (R02328, EC 2.7.7.24). Catalysed by glucose-1-phosphate thymidylyltransferase: rfbA (SPP_0398).
(2) dTDP-glucose => dTDP-4-oxo-6-deoxy-D-glucose. dTDP-glucose <=> dTDP-4-oxo-6-deoxy-D-glucose + H2O (R06513, EC 4.2.1.46). Catalysed by dTDP-glucose 4,6-dehydratase: rfbB (SPP_0400).
(3) dTDP-4-oxo-6-deoxy-D-glucose <=> dTDP-4-dehydro-beta-L-rhamnose (R06514, EC 5.1.3.13). Catalysed by dTDP-4-dehydrorhamnose 3,5-epimerase: SPP_0399.
(4) dTDP-4-dehydro-beta-L-rhamnose => dTDP-L-rhamnose. Reaction R02777. No gene is listed for this step.

## Further reactions
* UDP-N-acetyl-alpha-D-glucosamine => UDP-2-acetamido-4-dehydro-2,6-dideoxyglucose. UDP-N-acetyl-alpha-D-glucosamine <=> UDP-2-acetamido-4-dehydro-2,6-dideoxyglucose + H2O (R10266, EC 4.2.1.135). Catalysed by UDP-N-acetylglucosamine 4,6-dehydratase: SPP_0162.
* UDP-glucose => UDP-glucuronate. UDP-glucose + H2O + 2 NAD+ <=> UDP-glucuronate + 2 NADH + 2 H+ (R00286, EC 1.1.1.22). Catalysed by UDPglucose 6-dehydrogenase: SPP_0210, SPP_0393.
* D-Glucose 1-phosphate <=> UDP-glucose. UTP + D-Glucose 1-phosphate <=> Diphosphate + UDP-glucose (R00289, EC 2.7.7.9). Catalysed by UTP--glucose-1-phosphate uridylyltransferase: galU (SPP_2147).
* N-Acetyl-alpha-D-glucosamine 1-phosphate => UDP-N-acetyl-alpha-D-glucosamine. UTP + N-Acetyl-alpha-D-glucosamine 1-phosphate <=> Diphosphate + UDP-N-acetyl-alpha-D-glucosamine (R00416, EC 2.7.7.23). Catalysed by bifunctional UDP-N-acetylglucosamine pyrophosphorylase / glucosamine-1-phosphate N-acetyltransferase: glmU (SPP_0994).

## Other genes on the map
* galE2 (SPP_1628): UDP-glucose 4-epimerase [K01784; EC 5.1.3.2]
* galE1 (SPP_1067): UDP-glucose 4-epimerase [K01784; EC 5.1.3.2]
* SPP_0392: UDP-glucuronate 5'-epimerase (UDP-glucuronic acidepimerase) [K08679; EC 5.1.3.6]
* manA (SPP_0748): mannose-6-phosphate isomerase, class I [K01809; EC 5.3.1.8]

## Compounds on the reference map, across all species
UDP-glucose; UDP-N-acetyl-alpha-D-glucosamine; UDP-alpha-D-galactose; D-Fructose 6-phosphate; GDP-mannose; D-Glucose 1-phosphate; CMP-N-acetylneuraminate; UDP-glucuronate; UDP-N-acetyl-D-galactosamine; N-Acetylneuraminate; D-Mannose 6-phosphate; GDP-L-fucose; CDP-glucose; UDP-D-galacturonate; D-Mannose 1-phosphate; N-Acetyl-D-mannosamine; dTDP-4-dehydro-beta-L-rhamnose; dTDP-glucose; UDP-N-acetyl-D-mannosamine; CDP-4-dehydro-6-deoxy-D-glucose; GDP-4-dehydro-6-deoxy-D-mannose; CDP-abequose; UDP-L-iduronate; GDP-6-deoxy-D-talose; GDP-6-deoxy-D-mannose; dTDP-6-deoxy-beta-L-talose; dTDP-L-rhamnose; CDP-3,6-dideoxy-D-glucose; CDP-3,6-dideoxy-D-mannose; UDP-alpha-D-galactofuranose; dTDP-4-amino-4,6-dideoxy-D-glucose; CDP-4-dehydro-3,6-dideoxy-D-glucose; dTDP-4-amino-4,6-dideoxy-D-galactose; N-Acetyl-alpha-D-glucosamine 1-phosphate; UDP-N-acetyl-2-amino-2-deoxy-D-glucuronate; UDP-2-acetamido-4-dehydro-2,6-dideoxyglucose; UDP-2-acetamido-4-amino-2,4,6-trideoxy-alpha-D-glucose; dTDP-4-acetamido-4,6-dideoxy-D-glucose; UDP-N-acetyl-D-mannosaminouronate; dTDP-D-fucose; dTDP-4-oxo-6-deoxy-D-glucose; dTDP-3-oxo-6-deoxy-D-glucose; dTDP-3-amino-3,6-dideoxy-D-glucose; UDP-N-acetyl-D-galactosaminuronic acid; CDP-4-dehydro-3,6-dideoxy-D-glucose epimer; CDP-ascarylose; UDP-2,3-diacetamido-2,3-dideoxy-alpha-D-glucuronate; UDP-2,3-diacetamido-2,3-dideoxy-alpha-D-mannuronate; UDP-2-acetamido-2,6-dideoxy-beta-L-arabino-hexos-4-ulose; dTDP-3-amino-3,6-dideoxy-alpha-D-galactopyranose; dTDP-3-dehydro-6-deoxy-alpha-D-galactopyranose; UDP-4-amino-4,6-dideoxy-N-acetyl-beta-L-altrosamine; UDP-2,4-bis(acetamido)-2,4,6-trideoxy-beta-L-altropyranose; 2,4-Bis(acetamido)-2,4,6-trideoxy-beta-L-altropyranose; Pseudaminic acid; CMP-pseudaminic acid; dTDP-3-acetamido-3,6-dideoxy-alpha-D-galactopyranose; UDP-2-acetamido-3-amino-2,3-dideoxy-alpha-D-glucuronate; UDP-2-acetamido-2-deoxy-alpha-D-ribo-hex-3-uluronate; dTDP-4-acetamido-4,6-dideoxy-alpha-D-galactose; GDP-4-dehydro-3,6-dideoxy-alpha-D-mannose; GDP-beta-L-colitose; GDP-4-amino-4,6-dideoxy-alpha-D-mannose; GDP-4-acetamido-4,6-dideoxy-alpha-D-mannose; dTDP-alpha-D-fucofuranose; UDP-2-acetamido-2,6-dideoxy-beta-L-talose; UDP-2-acetamido-2,6-dideoxy-beta-L-lyxo-4-hexulose; UDP-N-acetyl-beta-L-fucosamine; UDP-2-acetamido-2-deoxy-alpha-D-galacturonamide; UDP-2,3-dideoxy-2-acetamido-3-acetamidino-alpha-D-mannuronic acid; UDP-2-acetamido-4-(D-alanylamino)-2,4,6-trideoxy-alpha-D-glucopyranose; UDP-2-acetamido-4-(D-alanylamino)-2,4,6-trideoxy-alpha-D-mannopyranose; 2-Acetamido-4-(D-alanylamino)-2,4,6-trideoxy-D-mannopyranose; 5-N-Acetyl-7-N-(D-alanyl)-legionaminic acid; CMP-5-N-acetyl-7-N-(D-alanyl)-legionaminic acid; UDP-2,4-diacetamido-2,4,6-trideoxy-beta-L-idose; UDP-2,4-diacetamido-2,4,6-trideoxy-beta-L-gulose; 2,4-Diacetamido-2,4,6-trideoxy-beta-L-gulose; 5,7-Diacetamido-3,5,7,9-tetradeoxy-L-glycero-D-galacto-non-2-ulosonic acid; CMP-5,7-diacetamido-3,5,7,9-tetradeoxy-L-glycero-D-galacto-non-2-ulosonic acid; dTDP-3-acetamido-3,6-dideoxy-alpha-D-glucose; UDP-2-acetamido-2,6-dideoxy-beta-L-mannose; UDP-2-acetamido-2,6-dideoxy-beta-L-glucose; UDP-2-acetamido-2,6-dideoxy-alpha-D-galactose; UDP-2-acetamido-2,6-dideoxy-alpha-D-glucose; UDP-2,6-dideoxy-2-acetamidino-beta-L-galactose; UDP-4-amino-4,6-dideoxy-N-acetyl-beta-L-idosamine; GDP-N-formyl-alpha-D-perosamine; UDP-2-acetamido-4-amino-2,4,6-trideoxy-D-galactose; UDP-2-acetamido-2-deoxy-L-altruronic acid

## Modules complete in this genome
* UDP-D-FucNAc4N biosynthesis, UDP-GlcNAc => UDP-D-FucNAc4N (M01037)

## Related pathways
* Amino sugar and nucleotide sugar metabolism
